Galactose metabolism in Curtobacterium sp. Leaf154
Subsystem of Curtobacterium sp. Leaf154 (dtriadis/ModelSEEDpy), a genome-scale metabolic model of Curtobacterium sp. Leaf154. It holds 23 reactions and 20 genes.
The model file names no subsystems; reactions are grouped by the subsystem or pathway that their identifiers have in BiGG, VMH, KEGG or MetaCyc, so a group may be only a fragment of its pathway.

- UTP + D-Tagatose 6-phosphate -> UDP + H+ + D-Tagatose 1,6-biphosphate in the cytosol. UTP:D-Tagatose 6-phosphate 1-phosphotransferase (EC 2.7.1.11), encoded by ASF75_RS14430.
- ATP + D-Tagatose 6-phosphate <-> ADP + H+ + D-Tagatose 1,6-biphosphate in the cytosol. ATP:D-tagatose-6-phosphate 1-phosphotransferase (EC 2.7.1.11, 2.7.1.144, 2.7.1.56), encoded by ASF75_RS14430 or ASF75_RS13705.
- ITP + D-Tagatose 6-phosphate <-> H+ + IDP + D-Tagatose 1,6-biphosphate in the cytosol. ITP:D-Tagatose 6-phosphate 1-phosphotransferase (EC 2.7.1.11), encoded by ASF75_RS14430.
- D-Tagatose 1,6-biphosphate <-> Glycerone-phosphate + Glyceraldehyde3-phosphate in the cytosol. D-tagatose 1,6-bisphosphate D-glyceraldehyde-3-phosphate-lyase (glycerone-phosphate-forming) (EC 4.1.2.40), encoded by ASF75_RS13710.
- H2O + Galactinol <-> Galactose + L-Inositol in the cytosol. 3-O-alpha-D-Galactosyl-1D-myo-inositol galactohydrolase (EC 3.2.1.22), encoded by ASF75_RS04635 or ASF75_RS08335.
- H2O + Epimelibiose <-> Galactose + D-Mannose in the cytosol. Epimelibiose galactohydrolase (EC 3.2.1.22), encoded by ASF75_RS04635 or ASF75_RS08335.
- H2O + Melibiose <-> D-Glucose + Galactose in the cytosol. melibiose galactohydrolase (EC 3.2.1.22), encoded by ASF75_RS04635 or ASF75_RS08335.
- H2O + Galactosylglycerol <-> Glycerol + Galactose in the cytosol. Galactosylglycerol galactohydrolase (EC 3.2.1.22), encoded by ASF75_RS04635 or ASF75_RS08335.
- ATP + Galactose -> ADP + H+ + D-Galactose 1-phosphate in the cytosol. ATP:D-galactose 1-phosphotransferase (EC 2.7.1.6), encoded by ASF75_RS12485.
- UTP + D-Galactose 1-phosphate -> PPi + UDP-galactose in the cytosol. UTP:alpha-D-galactose-1-phosphate uridylyltransferase (EC 2.7.7.10), encoded by ASF75_RS12480.
- UDP-glucose <-> UDP-galactose in the cytosol. UDPglucose 4-epimerase (EC 5.1.3.2), encoded by ASF75_RS06560 or ASF75_RS09910 or ASF75_RS13940.
- UDP-glucose + D-Galactose 1-phosphate <-> UDP-galactose + Glucose-1-phosphate in the cytosol. UDPglucose:alpha-D-galactose-1-phosphate uridylyltransferase (EC 2.7.7.12), encoded by ASF75_RS12480.
- ATP + alpha-D-Galactose <-> ADP + H+ + D-Galactose 1-phosphate in the cytosol. ATP:D-galactose 1-phosphotransferase (EC 2.7.1.6), encoded by ASF75_RS12485.
- H2O + Melibiitol <-> Galactose + Sorbitol in the cytosol. Melibiitol galactohydrolase (EC 3.2.1.22), encoded by ASF75_RS04635 or ASF75_RS08335.
- H2O + LACT <-> Galactose + ALPHA-D-GLUCOSE in the cytosol. Lactose galactohydrolase (EC 3.2.1.108, 3.2.1.23), encoded by ASF75_RS05890 or ASF75_RS05955 or ASF75_RS07885 or ASF75_RS11870 or ASF75_RS16905.
- CTP + D-Tagatose 6-phosphate -> H+ + CDP + D-Tagatose 1,6-biphosphate in the cytosol. CTP:D-Tagatose 6-phosphate 1-phosphotransferase (EC 2.7.1.11), encoded by ASF75_RS14430.
- H2O + Stachyose <-> D-Fructose + Manninotriose in the cytosol. Stachyose fructohydrolase (EC 3.2.1.26), encoded by ASF75_RS02070 or ASF75_RS06720.
- H2O + Manninotriose -> Galactose + Melibiose in the cytosol. rxn03838 (EC 3.2.1.22), encoded by ASF75_RS04635 or ASF75_RS08335.
- H2O + N-Acetyl-D-galactosamine 6-phosphate <-> Acetate + D-Galactosamine 6-phosphate in the cytosol. N-Acetyl-D-galactosamine 6-phosphate amidohydrolase (EC 3.5.1.25), encoded by ASF75_RS10890 or ASF75_RS12540 or ASF75_RS13700.
- H2O + Stachyose -> Galactose + Melitose in the cytosol. a-galactosidase (stachyose) (EC 3.2.1.22), encoded by ASF75_RS04635 or ASF75_RS08335.
- H2O + Melitose -> Sucrose + Galactose in the cytosol. Raffinose galactohydrolase (EC 3.2.1.22), encoded by ASF75_RS04635 or ASF75_RS08335.
- H2O + Sucrose -> D-Glucose + D-Fructose in the cytosol. sucrose glucohydrolase (EC 3.2.1.10, 3.2.1.20, 3.2.1.48), encoded by ASF75_RS02070 or ASF75_RS06720.
- H2O + Melitose -> D-Fructose + Melibiose in the cytosol. Raffinose fructohydrolase (EC 3.2.1.26), encoded by ASF75_RS02070 or ASF75_RS06720.

Genes: ASF75_RS14430, ASF75_RS04635, ASF75_RS08335, ASF75_RS02070, ASF75_RS06720, ASF75_RS13705, ASF75_RS06560, ASF75_RS09910, ASF75_RS13940, ASF75_RS13710, ASF75_RS12480, ASF75_RS10890, ASF75_RS12540, ASF75_RS13700, ASF75_RS12485, ASF75_RS05890, ASF75_RS05955, ASF75_RS07885, ASF75_RS11870, ASF75_RS16905